Path2Models BMID000000142575: Zeatin biosynthesis
Organism: Streptomyces hygroscopicus subsp. jinggangensis TL01
1 reaction and 1 gene.
The model assigns no subsystems; reactions are grouped by the KEGG pathway of their KEGG reaction, so a group may be only a fragment of its pathway. Arrows are two-way because the pipeline did not curate directions.

1. delta2-isopentenyl-diphosphate:tRNA isopentenyltransferase (MNXR59223_i), EC 2.5.1.75, 2.5.1.8
   Dimethylallyl diphosphate + polynucleotide <=> diphosphate(3-) + tRNA containing 6-isopentenyladenosine  (intracellular)
   Genes: SHJGH_6648
   KEGG R01122